Organism: Vibrio cholerae serotype O1 (strain ATCC 39315 / El Tor Inaba N16961)
Category: Metabolite Pathway / Metabolic
Propagated by homology from SMP0653495

Description:
The metabolism of 1-Acyl-sn-glycero-3-phosphoethanolamine compounds represents a tightly coordinated sequence of biosynthetic and degradative processes that connect lipid metabolism with central carbon pathways such as glycolysis. The pathway typically begins with the formation of glycerol 3-phosphate, generated through the NADPH-dependent reduction of dihydroxyacetone phosphate (DHAP) by glycerol-3-phosphate dehydrogenase, linking the lipid pathway to glycolytic intermediates. This glycerol 3-phosphate then serves as a foundational scaffold for phospholipid biosynthesis. In the first acylation step, glycerol-3-phosphate acyltransferase transfers an acyl group from a corresponding acyl-CoA (such as lauroyl-, myristoyl-, or palmitoyl-CoA) to the sn-1 position, producing a lysophosphatidic acid (LysoPA) species. A second acyl chain, typically unsaturated, is added at the sn-2 position by 1-acylglycerol-3-phosphate O-acyltransferase, forming a fully acylated phosphatidic acid (PA). This PA is then activated by CDP-diglyceride synthetase using cytidine triphosphate (CTP) to yield CDP-diacylglycerol (CDP-DG), a key intermediate in the biosynthesis of phospholipids. Through the action of phosphatidylserine synthase, L-serine is incorporated to form phosphatidylserine (PS), which is subsequently decarboxylated by phosphatidylserine decarboxylase to produce phosphatidylethanolamine (PE). This PE can then undergo N-acylation of its ethanolamine headgroup, catalyzed by phospholipase A1, which transfers an additional acyl group (often saturated) from an acyl-CoA to form 1-Acyl-sn-glycero-3-phosphoethanolamine (N-acyl-PE). At this point, the N-acyl-PE molecule may function as a membrane-associated signaling or structural lipid. However, it can also be routed back into central metabolism. Glycerophosphoryl diester phosphodiesterase hydrolyzes the compound to yield 1-acyl-sn-glycerol 3-phosphate, ethanolamine, and a proton. The liberated ethanolamine is further catabolized by ethanolamine ammonia-lyase, which converts it into acetaldehyde and ammonia. Acetaldehyde is then oxidized by acetaldehyde dehydrogenase in the presence of NAD⁺ and Coenzyme A to form acetyl-CoA, a core metabolic intermediate that feeds directly into the TCA cycle or glycolysis via the acetyl-CoA.

Pathway: 1-Acyl-sn-glycero-3-phosphoglycerol (N-C14:0) metabolism (SMP0702100)